Nogales2008 - Genome-scale metabolic network of Pseudomonas putida (iJN746) (ankueken/concordant_complexes): Butanoate metabolism
Organism: Pseudomonas putida KT2440
3 reactions and 2 genes.
The model file names no subsystems; reactions are grouped by the subsystem or pathway that their identifiers have in BiGG, VMH, KEGG or MetaCyc, so a group may be only a fragment of its pathway.

1. (R)-3-Hydroxybutanoate:NAD+ oxidoreductase, EC 1.1.1.30
   (R)-3-Hydroxybutanoate + Nicotinamide adenine dinucleotide <=> Acetoacetate + H+ + Nicotinamide adenine dinucleotide - reduced  (cytosol)
   Genes: PP_3073

2. HCO3 equilibration reaction, EC 4.2.1.1
   CO2 + H2O <=> H+ + Bicarbonate  (cytosol)

3. succinate-semialdehyde dehydrogenase (NADP) reversible
   H2O + Nicotinamide adenine dinucleotide phosphate + Succinic semialdehyde <=> 2 H+ + Nicotinamide adenine dinucleotide phosphate - reduced + Succinate  (cytosol)
   Genes: PP_0213